L-methionine degradation II in an organism or community that the file does not name
Subsystem of BA (cumbof/muODE), a genome-scale metabolic model of an organism or community that the file does not name. It holds 5 reactions and 5 genes.

1. L-methionine methanethiol-lyase (deaminating;2-oxobutanoate-forming), EC 4.4.1.11
   H2O + L-Methionine => NH3 + MTTL + 2-Oxobutyrate  (cytosol)
   Genes: AP009256_1_431 or AP009256_1_508 or AP009256_1_526 or AP009256_1_618

2. Selenomethionine methanethiol-lyase (deaminating), EC 4.4.1.1
   H2O + Selenomethionine <=> NH3 + 2-Oxobutyrate + Methaneselenol  (cytosol)
   Genes: AP009256_1_431 or AP009256_1_508 or AP009256_1_526 or AP009256_1_618 or AP009256_1_656

3. L-methionine methanethiol-lyase, EC 4.4.1.11
   L-Methionine <=> MTTL + 2-Aminobut-2-enoate  (cytosol)
   Genes: AP009256_1_431 or AP009256_1_508 or AP009256_1_526 or AP009256_1_618

4. 2-Aminobut-2-enoate aminohydrolase (spontaneous), EC 4.4.1.1
   H2O + 2-Aminobut-2-enoate => NH3 + 2-Oxobutyrate  (cytosol)
   Genes: AP009256_1_431 or AP009256_1_508 or AP009256_1_526 or AP009256_1_618 or AP009256_1_656

5. 2-iminopropanoate deaminase, EC 3.5.99.10
   H2O + 2-iminiopropanoate => Pyruvate + NH3  (cytosol)